A KEGG organism pathway
Organism: Haemophilus influenzae F3031 (nontypeable) (Prokaryotes > Bacteria > other Gammaproteobacteria > Haemophilus)
Derived from the reference map by orthology, which does not show that the pathway is active here.

[Reactions]
  L-Glutamate <=> Ammonia + 2-Oxoglutarate. L-Glutamate + NADP+ + H2O <=> 2-Oxoglutarate + Ammonia + NADPH + H+ (R00248, EC 1.4.1.4). Catalysed by glutamate dehydrogenase (NADP+): HIBPF_20200.
  L-Glutamate => L-Glutamine. ATP + L-Glutamate + Ammonia <=> ADP + Orthophosphate + L-Glutamine (R00253, EC 6.3.1.2). Catalysed by glutamine synthetase: HIBPF_14400.
  L-Glutamine => D-Glucosamine 6-phosphate. L-Glutamine + D-Fructose 6-phosphate <=> L-Glutamate + D-Glucosamine 6-phosphate (R00768, EC 2.6.1.16). Catalysed by glutamine---fructose-6-phosphate transaminase (isomerizing): HIBPF_19030.
  L-Glutamine => 5-Phosphoribosylamine. 5-Phosphoribosylamine + Diphosphate + L-Glutamate <=> L-Glutamine + 5-Phospho-alpha-D-ribose 1-diphosphate + H2O (R01072, EC 2.4.2.14). Catalysed by amidophosphoribosyltransferase: HIBPF_10561.
  L-Alanine <=> Pyruvate. L-Alanine + 2-Oxoglutarate <=> Pyruvate + L-Glutamate (R00258, EC 2.6.1.2). Catalysed by alanine-synthesizing transaminase: HIBPF_02280.
  L-Aspartate <=> Oxaloacetate. L-Aspartate + 2-Oxoglutarate <=> Oxaloacetate + L-Glutamate (R00355, EC 2.6.1.1). Catalysed by aspartate aminotransferase: HIBPF_10190.
  L-Aspartate => L-Asparagine. ATP + L-Aspartate + Ammonia <=> AMP + Diphosphate + L-Asparagine (R00483, EC 6.3.1.1). Catalysed by aspartate--ammonia ligase: HIBPF_17640.
  L-Aspartate => Fumarate. L-Aspartate <=> Fumarate + Ammonia (R00490, EC 4.3.1.1). Catalysed by aspartate ammonia-lyase: HIBPF_17950.
  L-Aspartate => N6-(1,2-Dicarboxyethyl)-AMP. GTP + IMP + L-Aspartate <=> GDP + Orthophosphate + N6-(1,2-Dicarboxyethyl)-AMP (R01135, EC 6.3.4.4). Catalysed by adenylosuccinate synthase: HIBPF_10330.
  N6-(1,2-Dicarboxyethyl)-AMP => Fumarate. N6-(1,2-Dicarboxyethyl)-AMP <=> Fumarate + AMP (R01083, EC 4.3.2.2). Catalysed by adenylosuccinate lyase: HIBPF_16410.
  L-Aspartate => N-(L-Arginino)succinate. ATP + L-Citrulline + L-Aspartate <=> AMP + Diphosphate + N-(L-Arginino)succinate (R01954, EC 6.3.4.5). Catalysed by argininosuccinate synthase: HIBPF_04630.
  N-(L-Arginino)succinate => Fumarate. N-(L-Arginino)succinate <=> Fumarate + L-Arginine (R01086, EC 4.3.2.1). Catalysed by argininosuccinate lyase: HIBPF_14990.

[Compounds on the reference map, across all species]
Ammonia; Pyruvate; L-Glutamate; 2-Oxoglutarate; Oxaloacetate; L-Alanine; Succinate; L-Aspartate; L-Glutamine; Fumarate; L-Asparagine; Citrate; Carbamoyl phosphate; Succinate semialdehyde; 4-Aminobutanoate; D-Glucosamine 6-phosphate; D-Aspartate; N-Carbamoyl-L-aspartate; 2-Oxoglutaramate; N-Acetyl-L-aspartate; 2-Oxosuccinamate; 5-Phosphoribosylamine; N-(L-Arginino)succinate; N6-(1,2-Dicarboxyethyl)-AMP; (S)-1-Pyrroline-5-carboxylate; N-Acetylaspartylglutamate; beta-Citryl-L-glutamate; N-Acetylaspartylglutamylglutamate

Name of this pathway: Alanine, aspartate and glutamate metabolism - Haemophilus influenzae F3031 (nontypeable)
KEGG pathway hif00250
Class: Metabolism > Amino acid metabolism

[Related pathways]
  Glycolysis / Gluconeogenesis; Citrate cycle (TCA cycle); Arginine biosynthesis; Purine metabolism; Pyrimidine metabolism; Glycine, serine and threonine metabolism; Monobactam biosynthesis; Lysine biosynthesis; Arginine and proline metabolism; Histidine metabolism; Cyanoamino acid metabolism; D-Amino acid metabolism; Glutathione metabolism; Amino sugar and nucleotide sugar metabolism; Pyruvate metabolism; Glyoxylate and dicarboxylate metabolism; Butanoate metabolism; C5-Branched dibasic acid metabolism; Nicotinate and nicotinamide metabolism; Pantothenate and CoA biosynthesis; Porphyrin metabolism; Nitrogen metabolism
